L-arabinose degradation II in an organism or community that the file does not name
Subsystem of LPlantarum (Anna-cell/mimeco), a genome-scale metabolic model of an organism or community that the file does not name. It holds 27 reactions and 14 genes.

1. Glycerol:NAD+ oxidoreductase, EC 1.1.1.1
   NAD + Glycerol <=> H+ + NADH + D-Glyceraldehyde  (cytosol)
   Genes: WP_003642161.1 or WP_003642162.1 or WP_003642522.1 or WP_003643430.1 or WP_003643521.1 or WP_013355859.1 or WP_013355876.1 or WP_022638376.1 or WP_022638522.1

2. Glycerol:NADP+ oxidoreductase, EC 1.1.1.21, 1.1.1.139
   NADP + Glycerol <=> H+ + NADPH + D-Glyceraldehyde  (cytosol)
   Genes: WP_003642161.1 or WP_003642162.1 or WP_003642522.1 or WP_003643430.1 or WP_003643521.1 or WP_013355859.1 or WP_013355876.1 or WP_022638266.1 or WP_022638522.1 or WP_033099007.1

3. Xylitol:NADP+ oxidoreductase, EC 1.1.1.21, 1.1.1.139
   NADP + Xylitol <=> H+ + NADPH + Xylose  (cytosol)
   Genes: WP_003642161.1 or WP_003642162.1 or WP_003642522.1 or WP_003643430.1 or WP_003643521.1 or WP_013355859.1 or WP_013355876.1 or WP_022638522.1

4. L-Arabitol:NAD+ 1-oxidoreductase, EC 1.1.1.21, 1.1.1.139
   NAD + L-Lyxitol <=> H+ + NADH + L-Arabinose  (cytosol)
   Genes: WP_003642161.1 or WP_003642162.1 or WP_003642522.1 or WP_003643430.1 or WP_003643521.1 or WP_013355859.1 or WP_013355876.1 or WP_022638522.1

5. L-Arabitol:NADP+ 1-oxidoreductase, EC 1.1.1.21, 1.1.1.139
   NADP + L-Lyxitol <=> H+ + NADPH + L-Arabinose  (cytosol)
   Genes: WP_003642161.1 or WP_003642162.1 or WP_003642522.1 or WP_003643430.1 or WP_003643521.1 or WP_013355859.1 or WP_013355876.1 or WP_022638522.1

6. D-Glucitol:NADP+ 1-oxidoreductase, EC 1.1.1.21, 1.1.1.139
   NADP + Sorbitol <=> H+ + D-Glucose + NADPH  (cytosol)
   Genes: WP_003642161.1 or WP_003642162.1 or WP_003642522.1 or WP_003643430.1 or WP_003643521.1 or WP_013355859.1 or WP_013355876.1 or WP_022638522.1

7. Xylitol:NADP+ 4-oxidoreductase (L-xylulose-forming), EC 1.1.1.10
   NADP + Xylitol <=> H+ + NADPH + L-Lyxulose  (cytosol)
   Genes: WP_003640685.1

8. Propane-1,2-diol:NAD+ 1-oxidoreductase, EC 1.1.1.21, 1.1.1.139
   NADP + 1,2-Propanediol <=> H+ + NADPH + Lactaldehyde  (cytosol)
   Genes: WP_003642161.1 or WP_003642162.1 or WP_003642522.1 or WP_003643430.1 or WP_003643521.1 or WP_013355859.1 or WP_013355876.1 or WP_022638522.1

9. Lactaldehyde:NAD+ 1-oxidoreductase, EC 1.1.1.21, 1.1.1.139
   NAD + Lactaldehyde <=> H+ + NADH + 2-Oxopropanal  (cytosol)
   Genes: WP_003642161.1 or WP_003642162.1 or WP_003642522.1 or WP_003643430.1 or WP_003643521.1 or WP_013355859.1 or WP_013355876.1 or WP_022638522.1

10. (R)-Lactaldehyde:NAD+ oxidoreductase, EC 1.1.1.21, 1.1.1.139
   NAD + D-Lactaldehyde <=> H+ + NADH + 2-Oxopropanal  (cytosol)
   Genes: WP_003642161.1 or WP_003642162.1 or WP_003642522.1 or WP_003643430.1 or WP_003643521.1 or WP_003646328.1 or WP_003646372.1 or WP_013355859.1 or WP_013355876.1 or WP_022638522.1

11. Lactaldehyde:NAD+ 1-oxidoreductase, EC 1.1.1.21, 1.1.1.139
   NAD + L-Lactaldehyde <=> H+ + NADH + 2-Oxopropanal  (cytosol)
   Genes: WP_003642161.1 or WP_003642162.1 or WP_003642522.1 or WP_003643430.1 or WP_003643521.1 or WP_013355859.1 or WP_013355876.1 or WP_022638522.1

12. Alditol:NAD+ 1-oxidoreductase, EC 1.1.1.21, 1.1.1.139
   NAD + Alditol <=> H+ + NADH + Aldose  (cytosol)
   Genes: WP_003642161.1 or WP_003642162.1 or WP_003642522.1 or WP_003643430.1 or WP_003643521.1 or WP_013355859.1 or WP_013355876.1 or WP_022638522.1

13. Alditol:NADP+ 1-oxidoreductase, EC 1.1.1.21, 1.1.1.139
   NADP + Alditol <=> H+ + NADPH + Aldose  (cytosol)
   Genes: WP_003642161.1 or WP_003642162.1 or WP_003642522.1 or WP_003643430.1 or WP_003643521.1 or WP_013355859.1 or WP_013355876.1 or WP_022638522.1

14. galactitol:NAD+ 1-oxidoreductase, EC 1.1.1.21, 1.1.1.139
   H+ + NADH + Galactose <=> NAD + Dulcose  (cytosol)
   Genes: WP_003642161.1 or WP_003642162.1 or WP_003642522.1 or WP_003643430.1 or WP_003643521.1 or WP_013355859.1 or WP_013355876.1 or WP_022638522.1

15. galactitol:NADP+ 1-oxidoreductase, EC 1.1.1.21, 1.1.1.139
   H+ + NADPH + Galactose <=> NADP + Dulcose  (cytosol)
   Genes: WP_003642161.1 or WP_003642162.1 or WP_003642522.1 or WP_003643430.1 or WP_003643521.1 or WP_013355859.1 or WP_013355876.1 or WP_022638522.1

16. galactitol:NAD+ 1-oxidoreductase, EC 1.1.1.21, 1.1.1.139
   H+ + NADH + beta D-Galactose <=> NAD + Dulcose  (cytosol)
   Genes: WP_003642161.1 or WP_003642162.1 or WP_003642522.1 or WP_003643430.1 or WP_003643521.1 or WP_013355859.1 or WP_013355876.1 or WP_022638522.1

17. galactitol:NAD+ 1-oxidoreductase, EC 1.1.1.21, 1.1.1.139
   H+ + NADH + alpha-D-Galactose <=> NAD + Dulcose  (cytosol)
   Genes: WP_003642161.1 or WP_003642162.1 or WP_003642522.1 or WP_003643430.1 or WP_003643521.1 or WP_013355859.1 or WP_013355876.1 or WP_022638522.1

18. galactitol:NADP+ 1-oxidoreductase, EC 1.1.1.21, 1.1.1.139
   H+ + NADPH + beta D-Galactose <=> NADP + Dulcose  (cytosol)
   Genes: WP_003642161.1 or WP_003642162.1 or WP_003642522.1 or WP_003643430.1 or WP_003643521.1 or WP_013355859.1 or WP_013355876.1 or WP_022638522.1

19. galactitol:NADP+ 1-oxidoreductase, EC 1.1.1.21, 1.1.1.139
   H+ + NADPH + alpha-D-Galactose <=> NADP + Dulcose  (cytosol)
   Genes: WP_003642161.1 or WP_003642162.1 or WP_003642522.1 or WP_003643430.1 or WP_003643521.1 or WP_013355859.1 or WP_013355876.1 or WP_022638522.1

20. xylitol:NADP+ oxidoreductase, EC 1.1.1.21, 1.1.1.139
   NADP + Xylitol <=> H+ + NADPH + alpha-D-Xylose  (cytosol)
   Genes: WP_003642161.1 or WP_003642162.1 or WP_003642522.1 or WP_003643430.1 or WP_003643521.1 or WP_013355859.1 or WP_013355876.1 or WP_022638522.1

21. xylitol:NADP+ oxidoreductase, EC 1.1.1.21, 1.1.1.139
   NADP + Xylitol <=> H+ + NADPH + beta-D-Xylose  (cytosol)
   Genes: WP_003642161.1 or WP_003642162.1 or WP_003642522.1 or WP_003643430.1 or WP_003643521.1 or WP_013355859.1 or WP_013355876.1 or WP_022638522.1

22. L-Arabitol:NAD+ 1-oxidoreductase, EC 1.1.1.21, 1.1.1.139
   NAD + L-Lyxitol <=> H+ + NADH + beta-L-Arabinose  (cytosol)
   Genes: WP_003642161.1 or WP_003642162.1 or WP_003642522.1 or WP_003643430.1 or WP_003643521.1 or WP_013355859.1 or WP_013355876.1 or WP_022638522.1

23. L-Arabitol:NADP+ 1-oxidoreductase, EC 1.1.1.21, 1.1.1.139
   NADP + L-Lyxitol <=> H+ + NADPH + beta-L-Arabinose  (cytosol)
   Genes: WP_003642161.1 or WP_003642162.1 or WP_003642522.1 or WP_003643430.1 or WP_003643521.1 or WP_013355859.1 or WP_013355876.1 or WP_022638522.1

24. L-Arabitol:NAD+ 1-oxidoreductase, EC 1.1.1.21, 1.1.1.139
   NAD + L-Lyxitol <=> H+ + NADH + alpha-L-Arabinose  (cytosol)
   Genes: WP_003642161.1 or WP_003642162.1 or WP_003642522.1 or WP_003643430.1 or WP_003643521.1 or WP_013355859.1 or WP_013355876.1 or WP_022638522.1

25. L-Arabitol:NADP+ 1-oxidoreductase, EC 1.1.1.21, 1.1.1.139
   NADP + L-Lyxitol <=> H+ + NADPH + alpha-L-Arabinose  (cytosol)
   Genes: WP_003642161.1 or WP_003642162.1 or WP_003642522.1 or WP_003643430.1 or WP_003643521.1 or WP_013355859.1 or WP_013355876.1 or WP_022638522.1

26. Propane-1,2-diol:NAD+ 1-oxidoreductase, EC 1.1.1.21, 1.1.1.139
   NADP + (2S)-propane-1,2-diol <=> H+ + NADPH + L-Lactaldehyde  (cytosol)
   Genes: WP_003642161.1 or WP_003642162.1 or WP_003642522.1 or WP_003643430.1 or WP_003643521.1 or WP_013355859.1 or WP_013355876.1 or WP_022638522.1

27. Propane-1,2-diol:NAD+ 1-oxidoreductase, EC 1.1.1.21, 1.1.1.139
   NADP + (R)-1,2-Propanediol <=> H+ + NADPH + D-Lactaldehyde  (cytosol)
   Genes: WP_003642161.1 or WP_003642162.1 or WP_003642522.1 or WP_003643430.1 or WP_003643521.1 or WP_013355859.1 or WP_013355876.1 or WP_022638522.1

Genes: WP_003642161.1, WP_003642162.1, WP_003642522.1, WP_003643430.1, WP_003643521.1, WP_013355859.1, WP_013355876.1, WP_022638376.1, WP_022638522.1, WP_022638266.1, WP_033099007.1, WP_003640685.1, WP_003646328.1, WP_003646372.1